One subsystem of Path2Models BMID000000141913, a genome-scale metabolic model of Leuconostoc mesenteroides subsp. mesenteroides (strain ATCC 8293 / NCDO 523): 7 reactions and 7 genes.
The model assigns no subsystems; reactions are grouped by the KEGG pathway of their KEGG reaction, so a group may be only a fragment of its pathway. Arrows are two-way because the pipeline did not curate directions.

1. ATP:D-glucose 6-phosphotransferase, EC 2.7.1.1, 2.7.1.2
   H(+) + beta-D-glucose 6-phosphate(2-) + ADP <-> ATP + D-glucopyranose  (intracellular)
   Genes: LEUM_RS03295 [LEUM_0676]

2. 1D-myo-Inositol 3-phosphate phosphohydrolase, EC 3.1.3.25
   H2O + 1D-myo-inositol 3-phosphate(2-) <-> myo-inositol + phosphate  (intracellular)
   Genes: LEUM_RS06550 [LEUM_1343]

3. dTDP-6-deoxy-L-talose:NADP+ 4-oxidoreductase, EC 1.1.1.133, 1.1.1.134
   H(+) + dTDP-4-dehydro-6-deoxy-L-mannose(2-) + NADPH <-> NADP(+) + dTDP-6-deoxy-beta-L-mannose  (intracellular)
   Genes: rfbD [LEUM_1420]

4. dTDP-4-dehydro-6-deoxy-D-glucose 3,5-epimerase, EC 5.1.3.13
   dTDP-4-dehydro-6-deoxy-L-mannose(2-) <-> dTDP-4-dehydro-6-deoxy-alpha-D-glucose  (intracellular)
   Genes: LEUM_RS06945 [LEUM_1422]

5. dTDPglucose 4,6-hydro-lyase, EC 4.2.1.46
   H2O + dTDP-4-dehydro-6-deoxy-alpha-D-glucose <-> dTDP-alpha-D-glucose  (intracellular)
   Genes: rfbB [LEUM_1421]

6. dTTP:alpha-D-glucose-1-phosphate thymidylyltransferase, EC 2.7.7.24, 2.7.7.33
   H(+) + diphosphate(3-) + dTDP-alpha-D-glucose <-> H(+) + dTTP(3-) + alpha-D-glucose 1-phosphate(2-)  (intracellular)
   Genes: rfbA [LEUM_1423]

7. alpha-D-Glucose 1-phosphate 1,6-phosphomutase, EC 5.4.2.2, 5.4.2.5
   beta-D-glucose 6-phosphate(2-) <-> alpha-D-glucose 1-phosphate(2-)  (intracellular)
   Genes: LEUM_RS02960 [LEUM_0606]

Genes: LEUM_RS03295, LEUM_RS06550, rfbD, LEUM_RS06945, rfbB, rfbA, LEUM_RS02960

Subsystem: Streptomycin biosynthesis